iML1515_plus_SACA (klamt-lab/SACA_calculations): genome-scale metabolic model of Escherichia coli str. K-12 substr. MG1655
File iML1515_plus_SACA.xml in the GitHub repository klamt-lab/SACA_calculations.

The model has 2716 reactions, 1877 metabolites and 1300 genes. Metabolites by compartment: cytosol 1071, periplasm 465, extracellular space 341.
The model file names no subsystems; reactions are grouped by the subsystem or pathway that their identifiers have in BiGG, VMH, KEGG or MetaCyc, so a group may be only a fragment of its pathway.

Subsystems (reactions, genes):
- Transport, Inner Membrane: 366, 258
- Exchange and demand reactions: 326, 0
- Transport, Outer Membrane Porin: 276, 6
- Glycerophospholipid metabolism: 248, 26
- Alternate Carbon Metabolism: 232, 196
- Cofactor and Prosthetic Group Biosynthesis: 221, 172
- Nucleotide Salvage Pathway: 150, 79
- Cell Envelope Biosynthesis: 138, 54
- Inorganic Ion Transport and Metabolism: 118, 72
- Lipopolysaccharide Biosynthesis / Recycling: 72, 59
- Transport, Outer Membrane: 57, 24
- Oxidative Phosphorylation: 52, 86
- Membrane Lipid Metabolism: 43, 16
- Arginine and proline metabolism: 39, 34
- Murein Recycling: 38, 26
- Purine and Pyrimidine Biosynthesis: 29, 24
- Tyrosine, Tryptophan, and Phenylalanine Metabolism: 24, 18
- Glycolysis / Gluconeogenesis: 23, 24
- Threonine and Lysine Metabolism: 20, 18
- Methionine Metabolism: 19, 16
- Glycine and Serine Metabolism: 18, 14
- Nitrogen metabolism: 17, 19
- Valine, leucine, and isoleucine metabolism: 16, 14
- Murein Biosynthesis: 15, 11
- Citric Acid Cycle: 14, 19
- Cysteine Metabolism: 14, 17
- Pentose phosphate pathway: 12, 11
- Reactions with no subsystem: 11, 12
- Pyruvate metabolism: 10, 19
- Histidine metabolism: 10, 9
- Alanine and Aspartate Metabolism: 9, 8
- Methylglyoxal Metabolism: 9, 7
- Folate Metabolism: 9, 10
- Anaplerotic Reactions: 8, 8
- Metabolite Repair: 8, 2
- Glutamate metabolism: 6, 6
- Intracellular demand: 6, 0
- Glyoxylate Metabolism: 5, 4
- Biomass and maintenance functions: 4, 1
- ROS Detoxification: 2, 2
- Alternate Carbon: 2, 1
- Transport: 2, 2
- Riboflavin metabolism: 1, 1
- type IV lipoteichoic acid biosynthesis (S. pneumoniae): 1, 0
- glycerol degradation I: 1, 0
- Butanoate metabolism: 1, 1
- Nucleotides and nucleic acids: 1, 0
- Glycine, serine and threonine metabolism: 1, 1
- Alternate Carbon and Nitrogen source, Amines and Polyamines Metabolism: 1, 1
- Sulfite metabolism: 1, 1
- superoxide radicals degradation: 1, 1
- gamma-butyrobetaine degradation I: 1, 0
- Other Amino Acid Metabolism: 1, 1
- Selenoamino acid metabolism: 1, 1
- sulfoquinovose degradation V: 1, 0
- arsenic detoxification (mammals): 1, 0
- Cofactor and Prosthetic Group Metabolism: 1, 2
- Iron uptake and metabolism: 1, 2
- Benzoate degradation: 1, 1
- Glutathione metabolism: 1, 1

Biomass reaction E. coli biomass objective function (iML1515) - core - with 75.37 GAM estimate: 0.000223 10-Formyltetrahydrofolate [cytosol] + 2.6e-05 [2Fe-2S] iron-sulfur cluster [cytosol] + 0.000223 2-Octaprenyl-6-hydroxyphenol [cytosol] + 0.00026 [4Fe-4S] iron-sulfur cluster [cytosol] + 0.513689 L-Alanine [cytosol] + 0.000223 S-Adenosyl-L-methionine [cytosol] + 0.295792 L-Arginine [cytosol] + 0.241055 L-Asparagine [cytosol] + 0.241055 L-Aspartate [cytosol] + 75.5522 ATP [cytosol] + 2e-06 Biotin [cytosol] + 0.005205 Calcium [cytosol] + 0.005205 Chloride [cytosol] + 0.000576 Coenzyme A [cytosol] + 2.5e-05 Co2+ [cytosol] + 0.133508 CTP [cytosol] + 0.000709 Copper [cytosol] + 0.09158 L-Cysteine [cytosol] + 0.026166 DATP [cytosol] + 0.027017 DCTP [cytosol] + 0.027017 DGTP [cytosol] + 0.026166 DTTP [cytosol] + 0.000223 Flavin adenine dinucleotide oxidized [cytosol] + 0.006715 Fe2+ [cytosol] + 0.007808 Iron (Fe3+) [cytosol] + 0.26316 L-Glutamine [cytosol] + 0.26316 L-Glutamate [cytosol] + 0.612638 Glycine [cytosol] + 0.215096 GTP [cytosol] + 70.0288 H2O [cytosol] + 0.094738 L-Histidine [cytosol] + 0.290529 L-Isoleucine [cytosol] + 0.195193 Potassium [cytosol] + 0.019456 KDO(2)-lipid IV(A) [extracellular space] + 0.450531 L-Leucine [cytosol] + 0.343161 L-Lysine [cytosol] + 0.153686 L-Methionine [cytosol] + 0.008675 Magnesium [cytosol] + 0.000223 5,10-Methylenetetrahydrofolate [cytosol] + 0.000691 Manganese [cytosol] + 7e-06 Molybdate [cytosol] + 0.013894 Two disacharide linked murein units, pentapeptide crosslinked tetrapeptide (A2pm->D-ala) (middle of chain) [periplasm] + 0.001831 Nicotinamide adenine dinucleotide [cytosol] + 0.000447 Nicotinamide adenine dinucleotide phosphate [cytosol] + 0.013013 Ammonium [cytosol] + 0.000323 Nickel [cytosol] + 0.063814 Phosphatidylethanolamine (dihexadecanoyl, n-C16:0) [periplasm] + 0.075214 Phosphatidylethanolamine (dihexadec-9enoyl, n-C16:1) [periplasm] + 0.185265 L-Phenylalanine [cytosol] + 0.000223 Protoheme [cytosol] + 0.221055 L-Proline [cytosol] + 0.000223 Pyridoxal 5'-phosphate [cytosol] + 0.000223 Riboflavin [cytosol] + 0.215792 L-Serine [cytosol] + 0.000223 Siroheme [cytosol] + 0.004338 Sulfate [cytosol] + 9.8e-05 Succinyl-CoA [cytosol] + 0.000223 5,6,7,8-Tetrahydrofolate [cytosol] + 0.000223 Thiamine diphosphate [cytosol] + 0.253687 L-Threonine [cytosol] + 0.056843 L-Tryptophan [cytosol] + 0.137896 L-Tyrosine [cytosol] + 5.5e-05 Undecaprenyl diphosphate [cytosol] + 0.144104 UTP [cytosol] + 0.423162 L-Valine [cytosol] + 0.000341 Zinc [cytosol] => 75.3772 ADP [cytosol] + 75.3772 H+ [cytosol] + 75.3732 Phosphate [cytosol] + 0.773903 Diphosphate [cytosol]

Biomass reaction E. coli biomass objective function (iML1515) - WT - with 75.37 GAM estimate: 0.000223 10-Formyltetrahydrofolate [cytosol] + 0.000223 2-Demethylmenaquinol 8 [cytosol] + 2.5e-05 [2Fe-2S] iron-sulfur cluster [cytosol] + 0.000248 [4Fe-4S] iron-sulfur cluster [cytosol] + 0.000223 5-Methyltetrahydrofolate [cytosol] + 0.000279 Acetyl-CoA [cytosol] + 0.000223 Adenosylcobalamin [cytosol] + 0.499149 L-Alanine [cytosol] + 0.000223 S-Adenosyl-L-methionine [cytosol] + 0.28742 L-Arginine [cytosol] + 0.234232 L-Asparagine [cytosol] + 0.234232 L-Aspartate [cytosol] + 75.5522 ATP [cytosol] + 2e-06 Biotin [cytosol] + 0.004952 Calcium [cytosol] + 0.000223 Chorismate [cytosol] + 0.004952 Chloride [cytosol] + 0.002944 Cardiolipin (tetrahexadecanoyl, n-C16:0) [periplasm] + 0.00229 Cardiolipin (tetrahexadec-9-enoyl, n-C16:1) [periplasm] + 0.00118 Cardiolipin (tetraoctadec-11-enoyl, n-C18:1) [periplasm] + 0.000168 Coenzyme A [cytosol] + 2.4e-05 Co2+ [cytosol] + 0.008151 Core oligosaccharide lipid A [extracellular space] + 0.129799 CTP [cytosol] + 0.000674 Copper [cytosol] + 0.088988 L-Cysteine [cytosol] + 0.024805 DATP [cytosol] + 0.025612 DCTP [cytosol] + 0.025612 DGTP [cytosol] + 0.024805 DTTP [cytosol] + 0.000223 Enterochelin [cytosol] + 0.000223 Flavin adenine dinucleotide oxidized [cytosol] + 0.006388 Fe2+ [cytosol] + 0.007428 Iron (Fe3+) [cytosol] + 0.255712 L-Glutamine [cytosol] + 0.255712 L-Glutamate [cytosol] + 0.595297 Glycine [cytosol] + 0.154187 Glycogen [cytosol] + 0.000223 Reduced glutathione [cytosol] + 0.209121 GTP [cytosol] + 70.0288 H2O [cytosol] + 0.000223 Heme O [cytosol] + 0.092056 L-Histidine [cytosol] + 0.282306 L-Isoleucine [cytosol] + 0.18569 Potassium [cytosol] + 0.437778 L-Leucine [cytosol] + 3e-06 Lipoate (protein bound) [cytosol] + 0.333448 L-Lysine [cytosol] + 3.1e-05 Malonyl CoA [cytosol] + 0.149336 L-Methionine [cytosol] + 0.008253 Magnesium [cytosol] + 0.000223 5,10-Methylenetetrahydrofolate [cytosol] + 0.000658 Manganese [cytosol] + 7e-06 Molybdate [cytosol] + 7e-06 Molybdopterin cytosine dinucleotide [cytosol] + 7e-06 Molybdopterin guanine dinucleotide [cytosol] + 0.000223 Menaquinol 8 [cytosol] + 0.001345 Two linked disacharide tripeptide murein units (uncrosslinked, middle of chain) [periplasm] + 0.000605 Two disacharide linked murein units, tripeptide crosslinked tetrapeptide (A2pm->D-ala) (middle of chain) [periplasm] + 0.005381 Two linked disacharide tetrapeptide murein units (uncrosslinked, middle of chain) [periplasm] + 0.005448 Two disacharide linked murein units, tetrapeptide corsslinked tetrapeptide (A2pm->D-ala) (middle of chain) [periplasm] + 0.000673 Three disacharide linked murein units (tetrapeptide crosslinked tetrapeptide (A2pm->D-ala) & tetrapeptide corsslinked tetrapeptide (A2pm->D-ala)) (middle of chain) [periplasm] + 0.001787 Nicotinamide adenine dinucleotide [cytosol] + 4.5e-05 Nicotinamide adenine dinucleotide - reduced [cytosol] + 0.000112 Nicotinamide adenine dinucleotide phosphate [cytosol] + 0.000335 Nicotinamide adenine dinucleotide phosphate - reduced [cytosol] + 0.012379 Ammonium [cytosol] + 0.000307 Nickel [cytosol] + 0.044164 Phosphatidylethanolamine (dihexadecanoyl, n-C16:0) [periplasm] + 0.03435 Phosphatidylethanolamine (dihexadec-9enoyl, n-C16:1) [periplasm] + 0.017704 Phosphatidylethanolamine (dioctadec-11-enoyl, n-C18:1) [periplasm] + 0.010599 Phosphatidylglycerol (dihexadecanoyl, n-C16:0) [periplasm] + 0.008244 Phosphatidylglycerol (dihexadec-9-enoyl, n-C16:1) [periplasm] + 0.004249 Phosphatidylglycerol (dioctadec-11-enoyl, n-C18:1) [periplasm] + 0.180021 L-Phenylalanine [cytosol] + 0.000223 Protoheme [cytosol] + 0.214798 L-Proline [cytosol] + 0.03327 Putrescine [cytosol] + 0.000223 Pyridoxal 5'-phosphate [cytosol] + 0.000223 Ubiquinol-8 [cytosol] + 0.000223 Riboflavin [cytosol] + 0.209684 L-Serine [cytosol] + 0.000223 Siroheme [cytosol] + 0.004126 Sulfate [cytosol] + 0.006744 Spermidine [cytosol] + 9.8e-05 Succinyl-CoA [cytosol] + 0.000223 5,6,7,8-Tetrahydrofolate [cytosol] + 0.000223 Thiamine diphosphate [cytosol] + 0.246506 L-Threonine [cytosol] + 0.055234 L-Tryptophan [cytosol] + 0.133993 L-Tyrosine [cytosol] + 5.5e-05 Undecaprenyl diphosphate [cytosol] + 0.140101 UTP [cytosol] + 0.411184 L-Valine [cytosol] + 0.000324 Zinc [cytosol] => 75.3772 ADP [cytosol] + 75.3772 H+ [cytosol] + 75.3732 Phosphate [cytosol] + 0.749831 Diphosphate [cytosol]